One subsystem of SRR9206399.asm1 (Gibbons-Lab/2021_microbiome_course_data), a genome-scale metabolic model of an organism or community that the file does not name: 5 reactions.
The model file names no subsystems; reactions are grouped by the subsystem or pathway that their identifiers have in BiGG, VMH, KEGG or MetaCyc, so a group may be only a fragment of its pathway.

- 3-Dehydroshikimate -> 3,4-Dihydroxybenzoate + H2O in the cytosol. Dehydroshikimate dehydratase (EC 4.2.1.118), no gene assigned.
- 3,4-Dihydroxybenzoate + O2 -> Cis,cis-Butadiene-1,2,4-tricarboxylate + 2 H+ in the cytosol. Protocatechuate 3 4 dioxygenase (EC 1.13.11.3), no gene assigned.
- Cis,cis-Butadiene-1,2,4-tricarboxylate + H+ -> 4-Carboxymuconolactone in the cytosol. 3 carboxy cis cis muconate cycloisomerase (EC 5.5.1.2), no gene assigned.
- 5-Oxo-4,5-dihydrofuran-2-acetate + H2O -> 3-Oxoadipate + H+ in the cytosol. 3-oxoadipate enol-lactone hydrolase (EC 3.1.1.24), no gene assigned.
- 3-Oxoadipate + Succinyl-CoA -> 3-Oxoadipyl-CoA + Succinate in the cytosol. 3-oxoadipate CoA-transferase (EC 2.8.3.6), no gene assigned.

Subsystem: Aromatic Compounds Degradation, B Ketoadipate pathway